Eicosanoid metabolism in Homo sapiens
Subsystem of blankName (saracardoso/Metabolic_Models), a genome-scale metabolic model of Homo sapiens. It holds 30 reactions and 32 genes.

- arachidonate + O2 → 12(R)-HPETE in the cytosol. MAR08545 (EC 1.13.11.-), encoded by ALOX12B.
- (13E)-11alpha-hydroxy-9,15-dioxoprost-13-enoate + H+ + NADPH ⇌ NADP+ + prostaglandin E1 in the cytosol. MAR08546, encoded by DHRS4 or CBR1 or CBR3.
- H2O + leukotriene C4 → glycine + leukotriene F4 in the cytosol. MAR08547, no gene assigned. Closed in the default model.
- H2O + leukotriene F4 ⇌ glutamate + leukotriene E4 in the cytosol. MAR08549, no gene assigned.
- GSH + leukotriene A4 → leukotriene C4 in the endoplasmic reticulum. MAR08550 (EC 4.4.1.20), encoded by LTC4S.
- H2O + leukotriene C4 ⇌ glutamate + LTD4 in the endoplasmic reticulum. MAR08548 (EC 2.3.2.2), encoded by GGT5 or GGT1 or GGTLC2 or GGT7 or GGT2P or GGTLC1 or GGT6.
- H2O + LTD4 → glycine + leukotriene E4 in the cytosol. MAR08552, no gene assigned. Closed in the default model.
- arachidonate + H+ + NADPH + O2 → 12-hydroxy-arachidonate + H2O + NADP+ in the endoplasmic reticulum. MAR08554 (EC 1.14.14.1), encoded by CYP2F1.
- arachidonate + H+ + NADPH + O2 → 18-hydroxy-arachidonate + H2O + NADP+ in the endoplasmic reticulum. MAR08555 (EC 1.14.14.1), encoded by CYP4F8.
- arachidonate + H+ + NADPH + O2 → 10-HETE + H2O + NADP+ in the endoplasmic reticulum. MAR08556 (EC 1.14.14.1), encoded by CYP4F12.
- arachidonate + H+ + NADPH + 2 O2 → H2O + NADP+ + prostaglandin H2 in the cytosol. MAR08557 (EC 1.14.99.1), encoded by PTGS2 or PTGS1. Closed in the default model.
- arachidonate + H+ + NADPH + 2 O2 → H2O + NADP+ + prostaglandin H2 in the endoplasmic reticulum. MAR08558 (EC 1.14.99.1), encoded by PTGS2 or PTGS1. Closed in the default model.
- prostaglandin D2 → prostaglandin H2 in the endoplasmic reticulum. MAR08559 (EC 5.3.99.2), encoded by PTGDS or HPGDS. Closed in the default model.
- prostaglandin E2 → prostaglandin H2 in the endoplasmic reticulum. MAR08560 (EC 5.3.99.3), encoded by PTGES3 or PTGES2 or PTGES. Closed in the default model.
- 20-OH-LTB4 + O2 → 20-COOH-LTB4 + H+ + H2O in the endoplasmic reticulum. MAR08561, no gene assigned. Closed in the default model.
- 20-OH-LTB4 + NADPH + 1.5 O2 → 20-COOH-LTB4 + 2 H2O + NADP+ in the endoplasmic reticulum. Cytochrome P450 Leukotriene B4, no gene assigned. PMID 11160764, 2172735, 3001504. Closed in the default model.
- prostaglandin E2 → H2O + prostaglandin A2 in the mitochondria. RE2078M, no gene assigned. PMID 10200320, 234423. Closed in the default model.
- 6,7-dihydro-5-oxo-12-epi-LTB4 + ATP + CoA ⇌ 5-oxo-12(R)-hydroxy-eicosa-(8E,10E,14Z)-trienoyl-CoA + AMP + PPi in the mitochondria. Long-Chain-Fatty-Acid- Coenzyme A Ligase (EC 6.2.1.3), encoded by ACSL4 or ACSL3 or ACSL1 or ACSL6 or ACSL5. PMID 9784915.
- 6,7-dihydro-5-oxo-12-epi-LTB4 + ATP + CoA ⇌ 5-oxo-12(R)-hydroxy-eicosa-(8E,10E,14Z)-trienoyl-CoA + AMP + PPi in the endoplasmic reticulum. Long-Chain-Fatty-Acid- Coenzyme A Ligase (EC 6.2.1.3), encoded by ACSL4 or ACSL3 or SLC27A2 or ACSL1 or ACSL6 or ACSL5. PMID 9784915.
- 6,7-dihydro-5-oxo-12-epi-LTB4 + ATP + CoA ⇌ 5-oxo-12(R)-hydroxy-eicosa-(8E,10E,14Z)-trienoyl-CoA + AMP + PPi in the peroxisome. Long-Chain-Fatty-Acid- Coenzyme A Ligase (EC 6.2.1.3), encoded by ACSL4 or ACSL3 or SLC27A2 or ACSL1 or ACSL6 or ACSL5. PMID 9784915.
- prostaglandin J2 → delta-12-prostaglandin J2 in the endoplasmic reticulum. RE3421R, no gene assigned. PMID 11786541, 8521498. Closed in the default model.
- 10,11-dihydro-12-epi-LTB4 + H+ + NADPH + O2 → 20-OH-10,11-dihydro-LTB4 + H2O + NADP+ in the cytosol. Leukotriene-B4 20-Monooxygenase (EC 1.14.13.30), no gene assigned. PMID 8244977, 9862787. Closed in the default model.
- H+ + NADPH + O2 + 10,11-dihydro-12-epi-LTB4 → 20-OH-10,11-dihydro-LTB4 + H2O + NADP+ in the endoplasmic reticulum. Leukotriene-B4 20-Monooxygenase (EC 1.14.13.30), encoded by CYP4F22 or CYP4F2 or CYP4F3. PMID 8244977, 9862787. Closed in the default model.
- 10,11-dihydro-12-epi-LTB4 + ATP + CoA ⇌ 10,11-dihydro-LTB4-CoA + AMP + PPi in the mitochondria. Long-Chain-Fatty-Acid- Coenzyme A Ligase (EC 6.2.1.3), encoded by ACSL4 or ACSL3 or ACSL1 or ACSL6 or ACSL5. PMID 9784915.
- ATP + CoA + 10,11-dihydro-12-epi-LTB4 → 10,11-dihydro-LTB4-CoA + AMP + PPi in the endoplasmic reticulum. Long-Chain-Fatty-Acid- Coenzyme A Ligase (EC 6.2.1.3), encoded by ACSL4 or ACSL3 or SLC27A2 or ACSL1 or ACSL6 or ACSL5. PMID 9784915. Closed in the default model.
- 10,11-dihydro-12-epi-LTB4 + ATP + CoA → 10,11-dihydro-LTB4-CoA + AMP + PPi in the peroxisome. Long-Chain-Fatty-Acid- Coenzyme A Ligase (EC 6.2.1.3), encoded by ACSL4 or ACSL3 or SLC27A2 or ACSL1 or ACSL6 or ACSL5. PMID 9784915. Closed in the default model.
- 3 arachidonate + 5 H+ + 5 O2- → 3 12-peroxy-(5Z,8Z,10E,14Z)-eicosatetraenoate + 4 H2O in the cytosol. RE3452C, no gene assigned. PMID 2123555.
- 15(S)-HPETE → 15(S)-HEPE + H2O in the cytosol. RE3490C (EC 3.1.2.2), no gene assigned. PMID 11034610. Closed in the default model.
- NAD+ + prostaglandin F2alpha ⇌ H+ + NADH + 15-Keto-Prostaglandin F2A in the cytosol. Formation of 15-Keto-Prostaglandin F2A (EC 1.1.1.141, 1.1.1.196), encoded by HPGD. PMID 21962087.
- H2O + thromboxane A2 ⇌ thromboxane B2 in the cytosol. Formation of Thromboxane B2, no gene assigned. PMID 21962087.